One subsystem of AGORA2 Streptococcus agalactiae GB00929, a genome-scale metabolic model of Streptococcus agalactiae GB00929, version 2.01: 11 reactions and 11 genes.

reaction | equation | compartment | EC | gene rule | PMID
adenylsuccinate lyase | N6-(1,2-Dicarboxyethyl)-AMP ⇌ AMP + Fumarate | cytosol | 4.3.2.2 | (WP_000572887.1 or SAG0362_RS117540) or (WP_000572887.1 or SAG0362_RS117540) | -
adenylosuccinate lyase | (S)-2-[5-Amino-1-(5-phospho-D-ribosyl)imidazole-4-carboxamido]succinate ⇌ 5-Amino-1-(5-Phospho-D-ribosyl)imidazole-4-carboxamide + Fumarate | cytosol | 4.3.2.2 | (WP_000572887.1 or SAG0362_RS117540) or (WP_000572887.1 or SAG0362_RS117540) | -
Phosphoribosylaminoimidazolecarboxamide Formyltransferase | 10-Formyltetrahydrofolate + 5-Amino-1-(5-Phospho-D-ribosyl)imidazole-4-carboxamide ⇌ 5-Formamido-1-(5-phospho-D-ribosyl)imidazole-4-carboxamide + 5,6,7,8-Tetrahydrofolate | cytosol | 2.1.2.3 | 1154953.3.1045_12.peg | -
IMP Cyclohydrolase | Water + IMP ⇌ 5-Formamido-1-(5-phospho-D-ribosyl)imidazole-4-carboxamide | cytosol | 2.1.2.3, 3.5.4.10 | 1154953.3.1045_12.peg | -
Glutamine Phosphoribosyldiphosphate Amidotransferase | L-glutamine + Water + 5-Phospho-alpha-D-ribose 1-diphosphate → L-glutamate + Diphosphate + 5-Phospho-beta-D-ribosylamine | cytosol | 2.4.2.14 | 1154953.3.1041.peg | -
phosphoribosylglycinamide synthetase | ATP + Glycine + 5-Phospho-beta-D-ribosylamine → ADP + N1-(5-Phospho-D-ribosyl)glycinamide + proton + hydrogenphosphate | cytosol | 6.3.4.13 | 1154953.3.1058.peg | -
phosphoribosylglycinamide formyltransferase, irreversible | 10-Formyltetrahydrofolate + N1-(5-Phospho-D-ribosyl)glycinamide → N2-Formyl-N1-(5-phospho-D-ribosyl)glycinamide + proton + 5,6,7,8-Tetrahydrofolate | cytosol | 2.1.2.2 | 1154953.3.1043_3.peg | -
Phosphoribosylformylglycinamidine Synthase | ATP + N2-Formyl-N1-(5-phospho-D-ribosyl)glycinamide + L-glutamine + Water → ADP + 2-(Formamido)-N1-(5-phospho-D-ribosyl)acetamidine + L-glutamate + proton + hydrogenphosphate | cytosol | 6.3.5.3 | 1154953.3.1040_5_6.peg or 1154953.3.1040_5_6.peg | -
phosphoribosylaminoimidazole synthase | ATP + 2-(Formamido)-N1-(5-phospho-D-ribosyl)acetamidine → ADP + 5-amino-1-(5-phospho-D-ribosyl)imidazole + 2 proton + hydrogenphosphate | cytosol | 6.3.3.1 | 1154953.3.1042_8.peg | -
Phosphoribosylaminoimidazole carboxylase | 5-amino-1-(5-phospho-D-ribosyl)imidazole + ATP + Bicarbonate → 5-amino-1-(5-phospho-D-ribosyl)imidazole-4-carboxylate + ADP + proton + hydrogenphosphate | cytosol | 4.1.1.21 | 1154953.3.1059_22.peg or 1154953.3.1060_9.peg | -
phosphoribosylaminoimidazolesuccinocarboxamide synthase | 5-amino-1-(5-phospho-D-ribosyl)imidazole-4-carboxylate + L-aspartate + ATP → (S)-2-[5-Amino-1-(5-phospho-D-ribosyl)imidazole-4-carboxamido]succinate + ADP + proton + hydrogenphosphate | cytosol | 6.3.2.6 | 1154953.3.1039_10.peg | -

Subsystem: Purine synthesis